One subsystem of 1124 (emmaatlls/git_repository_emma), a genome-scale metabolic model of an organism or community that the file does not name: 36 reactions and 41 genes.
The model file names no subsystems; reactions are grouped by the subsystem or pathway that their identifiers have in BiGG, VMH, KEGG or MetaCyc, so a group may be only a fragment of its pathway.

reaction | equation | compartment | EC | gene rule | PMID
ATP synthase (four protons for one ATP) (periplasm) | ADP [cytosol] + 4 H+ [periplasm] + Phosphate [cytosol] ⇌ ATP [cytosol] + H2O [cytosol] + 3 H+ [cytosol] | several | 3.6.3.14 | NDLJNA_02435 or (NDLJNA_02218 and NDLJNA_02435) | -
Calcium transport via ABC system | ATP [cytosol] + Calcium [extracellular space] + H2O [cytosol] → ADP [cytosol] + Calcium [cytosol] + H+ [cytosol] + Phosphate [cytosol] | several | 3.6.3.8 | - | -
Cytochrome oxidase bd (ubiquinol-8: 2 protons) | 2 H+ [cytosol] + 0.5 O2 [cytosol] + Ubiquinol-8 [cytosol] → H2O [cytosol] + 2 H+ [extracellular space] + Ubiquinone-8 [cytosol] | several | - | NDLJNA_03488 | -
Cytochrome oxidase bd (ubiquinol-8: 2 protons) (periplasm) | 2 H+ [cytosol] + 0.5 O2 [cytosol] + Ubiquinol-8 [cytosol] → H2O [cytosol] + 2 H+ [periplasm] + Ubiquinone-8 [cytosol] | several | - | NDLJNA_03488 or NDLJNA_03489 | -
Cytochrome oxidase bo3 (ubiquinol-8: 4 protons) (periplasm) | 4 H+ [cytosol] + 0.5 O2 [cytosol] + Ubiquinol-8 [cytosol] → H2O [cytosol] + 4 H+ [periplasm] + Ubiquinone-8 [cytosol] | several | - | NDLJNA_01614 | -
Formate dehydrogenase (quinone-8) (periplasm) | Formate [periplasm] + 2 H+ [cytosol] + Ubiquinone-8 [cytosol] → CO2 [periplasm] + H+ [periplasm] + Ubiquinol-8 [cytosol] | several | - | NDLJNA_03699 | -
Formate dehydrogenase (quinone-8) (periplasm) | Formate [periplasm] + 2 H+ [cytosol] + Ubiquinone-8 [cytosol] → CO2 [cytosol] + H+ [periplasm] + Ubiquinol-8 [cytosol] | several | 1.2.2.1 | NDLJNA_03699 | -
Glucose dehydrogenase (ubiquinone-8 as acceptor) (periplasm) | D-Glucose [periplasm] + H2O [periplasm] + Ubiquinone-8 [cytosol] → D-Gluconate [periplasm] + H+ [periplasm] + Ubiquinol-8 [cytosol] | several | - | NDLJNA_04340 | -
L-Lactate dehydrogenase (ubiquinone) | L-Lactate + Ubiquinone-8 → Pyruvate + Ubiquinol-8 | cytosol | 1.1.2.3 | NDLJNA_04217 and NDLJNA_04218 | -
Pyruvate oxidase | H2O + Pyruvate + Ubiquinone-8 → Acetate + CO2 + Ubiquinol-8 | cytosol | - | NDLJNA_00833 | -
NADH dehydrogenase (ubiquinone-8 & 3 protons) (periplasm) | 4 H+ [cytosol] + NADH [cytosol] + Ubiquinone-8 [cytosol] → 3 H+ [periplasm] + NAD+ [cytosol] + Ubiquinol-8 [cytosol] | several | 1.6.5.3 | NDLJNA_02061 or (NDLJNA_02061 and NDLJNA_02065) | -
NADH dehydrogenase (ubiquinone-8 ) | H+ + NADH + Ubiquinone-8 → NAD+ + Ubiquinol-8 | cytosol | - | NDLJNA_01008 or NDLJNA_01300 or NDLJNA_04546 or (NDLJNA_02061 and NDLJNA_02065) | -
NADPH Quinone Reductase (Ubiquinone-8) | H+ + NADPH + Ubiquinone-8 → NADP+ + Ubiquinol-8 | cytosol | - | NDLJNA_01300 or NDLJNA_03012 or NDLJNA_03732 | -
Polyphosphate kinase | ATP + Phosphate → ADP + Diphosphate | cytosol | - | NDLJNA_03313 or NDLJNA_03856 | -
Polyphosphate kinase | ATP + Diphosphate → ADP + Inorganic triphosphate | cytosol | - | NDLJNA_03313 or NDLJNA_03856 | -
Succinate dehyrdogenase | FADH2 + Ubiquinone-8 → FAD + Ubiquinol-8 | cytosol | - | NDLJNA_01808 | -
Thioredoxin reductase (NADPH) | H+ + NADPH + Oxidized thioredoxin → NADP+ + Reduced thioredoxin | cytosol | 1.6.4.5, 1.8.1.9 | NDLJNA_00247 or NDLJNA_01653 or NDLJNA_01770 or NDLJNA_02057 or NDLJNA_02338 or NDLJNA_03104 or NDLJNA_04392 or NDLJNA_04479 or (NDLJNA_01163 and NDLJNA_03104) or (NDLJNA_01653 and NDLJNA_03104) or (NDLJNA_01947 and NDLJNA_03104) or (NDLJNA_00247 and NDLJNA_02338 and NDLJNA_03688) | -
Ubiquinol   cytochrome c reductase | 2 Ferricytochrome c C42H52FeN8O6S2 [cytosol] + 2 H+ [cytosol] + Ubiquinol-8 [cytosol] → 2 Ferrocytochrome c C42H53FeN8O6S2 [cytosol] + 2 H+ [periplasm] + Ubiquinone-8 [cytosol] | several | - | - | -
CYO1b | 2 Ferrocytochrome c C42H53FeN8O6S2 + 0.5 O2 → 2 Ferricytochrome c C42H52FeN8O6S2 + H2O | cytosol | - | NDLJNA_01630 | -
Cytochrome c oxidase aa3  2 protons1 electron    periplasm | 2 Ferrocytochrome c C42H53FeN8O6S2 [cytosol] + 2 H+ [cytosol] + 0.5 O2 [cytosol] → 2 Ferricytochrome c C42H52FeN8O6S2 [cytosol] + H2O [cytosol] + 2 H+ [periplasm] | several | - | NDLJNA_01614 and NDLJNA_01631 | -
Cytochrome c oxidase bb3  05 protons1 electron    periplasm | 2 Ferrocytochrome c C42H53FeN8O6S2 [cytosol] + H+ [cytosol] + 0.5 O2 [cytosol] → 2 Ferricytochrome c C42H52FeN8O6S2 [cytosol] + H2O [cytosol] + H+ [periplasm] | several | - | NDLJNA_00641 and NDLJNA_00643 | -
Cytochrome oxidase bd (menaquinol-8: 2 protons) (periplasm) | 2 H+ [cytosol] + Menaquinol 8 [cytosol] + 0.5 O2 [cytosol] → H2O [cytosol] + 2 H+ [periplasm] + Menaquinone 8 [cytosol] | several | - | NDLJNA_03489 or (NDLJNA_03488 and NDLJNA_03489) | -
Formate Dehydrogenase (menaquinone-8) (periplasm) | Formate [periplasm] + 2 H+ [cytosol] + Menaquinone 8 [cytosol] → CO2 [periplasm] + H+ [periplasm] + Menaquinol 8 [cytosol] | several | - | NDLJNA_03699 | -
Dimethyl sulfoxide reductase (Menaquinol 8) (periplasm) | Dimethyl sulfoxide [periplasm] + Menaquinol 8 [cytosol] → Dimethyl sulfide [periplasm] + H2O [periplasm] + Menaquinone 8 [cytosol] | several | - | NDLJNA_03699 | -
Formate Dehydrogenase (menaquinone-8) (periplasm) | Formate [periplasm] + 2 H+ [cytosol] + Menaquinone 8 [cytosol] → CO2 [cytosol] + H+ [periplasm] + Menaquinol 8 [cytosol] | several | 1.2.2.1 | NDLJNA_03699 | -
Nitrate reductase (Menaquinol-8) | 2 H+ [cytosol] + Menaquinol 8 [cytosol] + Nitrate [cytosol] → H2O [cytosol] + 2 H+ [extracellular space] + Menaquinone 8 [cytosol] + Nitrite [cytosol] | several | - | NDLJNA_03713 | -
L-Lactate dehydrogenase (menaquinone) | L-Lactate + Menaquinone 8 → Menaquinol 8 + Pyruvate | cytosol | 1.1.2.3 | NDLJNA_04217 and NDLJNA_04218 | -
Quinol monooxygenase (menaquinol 8) | Menaquinol 8 + 2 O2 → 2 H+ + Menaquinone 8 + 2 Superoxide anion | cytosol | - | - | -
NADH dehydrogenase (menaquinone-8 & 0 protons) | H+ + Menaquinone 8 + NADH → Menaquinol 8 + NAD+ | cytosol | - | NDLJNA_01008 or (NDLJNA_02061 and NDLJNA_02065) or (NDLJNA_02061 and NDLJNA_02062 and NDLJNA_02065 and NDLJNA_02068 and NDLJNA_02070) | -
NADH dehydrogenase (menaquinone-8 & 3 protons) (periplasm) | 4 H+ [cytosol] + Menaquinone 8 [cytosol] + NADH [cytosol] → 3 H+ [periplasm] + Menaquinol 8 [cytosol] + NAD+ [cytosol] | several | 1.6.5.3 | NDLJNA_02061 and NDLJNA_02065 | -
NADPH Quinone Reductase (Menaquinone-8) | H+ + Menaquinone 8 + NADPH → Menaquinol 8 + NADP+ | cytosol | - | NDLJNA_03732 | -
Nitrite Reductase (NADH) | 5 H+ + 3 NADH + Nitrite → 2 H2O + 3 NAD+ + Ammonium | cytosol | 1.7.1.15, 1.7.1.4 | NDLJNA_03724 or (NDLJNA_03723 and NDLJNA_03724) | -
Dimethyl sulfoxide reductase (Demethylmenaquinol 8) (periplasm) | 2-Demethylmenaquinol 8 [cytosol] + Dimethyl sulfoxide [periplasm] → 2-Demethylmenaquinone 8 [cytosol] + Dimethyl sulfide [periplasm] + H2O [periplasm] | several | - | NDLJNA_03699 | -
NADH dehydrogenase (demethylmenaquinone-8 & 3 protons) (periplasm) | 2-Demethylmenaquinone 8 [cytosol] + 4 H+ [cytosol] + NADH [cytosol] → 2-Demethylmenaquinol 8 [cytosol] + 3 H+ [periplasm] + NAD+ [cytosol] | several | 1.6.5.3 | NDLJNA_02061 and NDLJNA_02065 | -
NADH dehydrogenase (demethylmenaquinone-8 & 0 protons) | 2-Demethylmenaquinone 8 + H+ + NADH → 2-Demethylmenaquinol 8 + NAD+ | cytosol | - | NDLJNA_01008 or (NDLJNA_02061 and NDLJNA_02065) or (NDLJNA_02061 and NDLJNA_02062 and NDLJNA_02065 and NDLJNA_02068 and NDLJNA_02070) | -
NADPH Quinone Reductase (2-Demethylmenaquinone-8) | 2-Demethylmenaquinone 8 + H+ + NADPH → 2-Demethylmenaquinol 8 + NADP+ | cytosol | - | NDLJNA_03732 | -

Genes: NDLJNA_02435, NDLJNA_02218, NDLJNA_01630, NDLJNA_03488, NDLJNA_03489, NDLJNA_01614, NDLJNA_01631, NDLJNA_00641, NDLJNA_00643, NDLJNA_03699, NDLJNA_04340, NDLJNA_04217, NDLJNA_04218, NDLJNA_01008, NDLJNA_02061, NDLJNA_02065, NDLJNA_02062, NDLJNA_02068, NDLJNA_02070, NDLJNA_01300, NDLJNA_04546, NDLJNA_03012, NDLJNA_03732, NDLJNA_03713, NDLJNA_03724, NDLJNA_03723, NDLJNA_00833, NDLJNA_03313, NDLJNA_03856, NDLJNA_01808, NDLJNA_00247, NDLJNA_01653, NDLJNA_01770, NDLJNA_02057, NDLJNA_02338, NDLJNA_03104, NDLJNA_04392, NDLJNA_04479, NDLJNA_01163, NDLJNA_01947, NDLJNA_03688

Subsystem: Oxidative Phosphorylation